A KEGG organism pathway
Organism: Thermococcus sp. 4557 (Prokaryotes > Archaea > Methanobacteriota > Thermococcus)
Projected from a reference pathway through KEGG orthologs, so not all of it need apply to this organism.

## Reaction sequence 1
Step 1: D-Fructose 6-phosphate <=> D-arabino-Hex-3-ulose 6-phosphate. D-arabino-Hex-3-ulose 6-phosphate <=> D-Fructose 6-phosphate (R05339, EC 5.3.1.27). Catalysed by 3-hexulose-6-phosphate synthase / 6-phospho-3-hexuloisomerase: GQS_03555.
Step 2: D-arabino-Hex-3-ulose 6-phosphate <=> D-Ribulose 5-phosphate. D-Ribulose 5-phosphate + Formaldehyde <=> D-arabino-Hex-3-ulose 6-phosphate (R05338, EC 4.1.2.43). Catalysed by 3-hexulose-6-phosphate synthase / 6-phospho-3-hexuloisomerase: GQS_03555.
Step 3: D-Ribulose 5-phosphate <=> D-Ribose 5-phosphate. D-Ribose 5-phosphate <=> D-Ribulose 5-phosphate (R01056, EC 5.3.1.6). Catalysed by ribose 5-phosphate isomerase A: GQS_04370.

## Further reactions
- D-Fructose 6-phosphate <=> alpha-D-Glucose 6-phosphate. alpha-D-Glucose 6-phosphate <=> D-Fructose 6-phosphate (R13199, EC 5.3.1.9). Catalysed by glucose-6-phosphate isomerase, archaeal: GQS_04085.
- alpha-D-Glucose 6-phosphate <=> beta-D-Glucose 6-phosphate (R02739, EC 5.3.1.9). Catalysed by glucose-6-phosphate isomerase, archaeal: GQS_04085.
- D-Fructose 1,6-bisphosphate <=> D-Glyceraldehyde 3-phosphate. D-Fructose 1,6-bisphosphate <=> Glycerone phosphate + D-Glyceraldehyde 3-phosphate (R01068, EC 4.1.2.13). Catalysed by fructose 1,6-bisphosphate aldolase/phosphatase: GQS_07930; fructose-bisphosphate aldolase, class I: GQS_00530.
- D-Ribose 5-phosphate <=> 5-Phospho-alpha-D-ribose 1-diphosphate. ATP + D-Ribose 5-phosphate <=> AMP + 5-Phospho-alpha-D-ribose 1-diphosphate (R01049, EC 2.7.6.1). Catalysed by ribose-phosphate pyrophosphokinase: GQS_08575.
- D-Glyceraldehyde => D-Glycerate. D-Glyceraldehyde + H2O + Oxidized ferredoxin <=> D-Glycerate + H+ + Reduced ferredoxin (R08571, EC 1.2.7.5). Catalysed by aldehyde:ferredoxin oxidoreductase: GQS_01180, GQS_02990, GQS_04210, GQS_04540.
- D-Fructose 1,6-bisphosphate => D-Fructose 6-phosphate. D-Fructose 1,6-bisphosphate + H2O <=> D-Fructose 6-phosphate + Orthophosphate (R00762, EC 3.1.3.11). Catalysed by fructose 1,6-bisphosphate aldolase/phosphatase: GQS_07930.
- D-Fructose 6-phosphate => D-Fructose 1,6-bisphosphate. ADP + D-Fructose 6-phosphate <=> AMP + D-Fructose 1,6-bisphosphate (R05805, EC 2.7.1.146). Catalysed by ADP-dependent phosphofructokinase/glucokinase: GQS_04080, GQS_10400.
- alpha-D-Glucose 6-phosphate <=> beta-D-Fructose 6-phosphate (R02740, EC 5.3.1.9). Catalysed by glucose-6-phosphate isomerase, archaeal: GQS_04085.
- D-Glycerate => 2-Phospho-D-glycerate. D-Glycerate + ATP <=> 2-Phospho-D-glycerate + ADP (R08572, EC 2.7.1.165). Catalysed by glycerate 2-kinase: GQS_09580.
- alpha-D-Ribose 1-phosphate <=> D-Ribose 5-phosphate (R01057, EC 5.4.2.2, 5.4.2.7). Catalysed by phosphomannomutase / phosphoglucomutase: GQS_04065; phosphopentomutase: GQS_06240.
- 2-Deoxy-D-ribose 1-phosphate <=> 2-Deoxy-D-ribose 5-phosphate (R02749, EC 5.4.2.7). Catalysed by phosphopentomutase: GQS_06240.
- 2-Deoxy-D-ribose 5-phosphate <=> D-Glyceraldehyde 3-phosphate. 2-Deoxy-D-ribose 5-phosphate <=> D-Glyceraldehyde 3-phosphate + Acetaldehyde (R01066, EC 4.1.2.4). Catalysed by deoxyribose-phosphate aldolase: GQS_07385.
- D-Ribose 1,5-bisphosphate <=> D-Ribulose 1,5-bisphosphate (R10555, EC 5.3.1.29). Catalysed by ribose 1,5-bisphosphate isomerase: GQS_08985.
- alpha-D-Ribose 1-phosphate => D-Ribose 1,5-bisphosphate. ADP + alpha-D-Ribose 1-phosphate <=> AMP + D-Ribose 1,5-bisphosphate (R11535, EC 2.7.1.212). Catalysed by alpha-D-ribose-1-phosphate 5-kinase (ADP): GQS_08055.

The pathway described above: Pentose phosphate pathway - Thermococcus sp. 4557
KEGG pathway the00030
Class: Metabolism > Carbohydrate metabolism

The pentose phosphate pathway is a process of glucose turnover that produces NADPH as reducing equivalents and pentoses as essential parts of nucleotides. There are two different phases in the pathway. One is irreversible oxidative phase in which glucose-6P is converted to ribulose-5P by oxidative decarboxylation, and NADPH is generated. The other is reversible non-oxidative phase in which phosphorylated sugars are interconverted to generate xylulose-5P, ribulose-5P, and ribose-5P. Phosphoribosyl pyrophosphate (PRPP) formed from ribose-5P is an activated compound used in the biosynthesis of histidine and purine/pyrimidine nucleotides. This pathway map also shows the Entner-Doudoroff pathway where 6-P-gluconate is dehydrated and then cleaved into pyruvate and glyceraldehyde-3P.

## Modules complete in this genome
- PRPP biosynthesis, ribose-5P => PRPP (M00005)
- Pentose phosphate pathway, archaea, fructose-6P => ribose-5P (M00580)
- Pentose bisphosphate pathway (nucleoside degradation), archaea, nucleoside/NMP => 3-PGA/glycerone phosphate (M00968)
